gapfilled_cpd15533_c0 (C-CoMP-STC/GEM-mit1002): Glycine, serine and threonine metabolism
Organism: an organism or community that the file does not name
25 reactions and 33 genes.
The model file names no subsystems; reactions are grouped by the subsystem or pathway that their identifiers have in BiGG, VMH, KEGG or MetaCyc, so a group may be only a fragment of its pathway.

1. ATP:L-aspartate 4-phosphotransferase, EC 2.7.2.4
   ATP + L-Aspartate ⇌ ADP + 4-Phospho-L-aspartate  (cytosol)
   Genes: 756 or 2982

2. L-Aspartate-4-semialdehyde:NADP+ oxidoreductase (phosphorylating), EC 1.2.1.11
   NADPH + H+ + 4-Phospho-L-aspartate → NADP + Phosphate + L-Aspartate4-semialdehyde  (cytosol)
   Genes: 2446 or 1308

3. L-Homoserine:NAD+ oxidoreductase, EC 1.1.1.3
   NAD + L-Homoserine ⇌ NADH + H+ + L-Aspartate4-semialdehyde  (cytosol)
   Genes: 2982

4. L-Homoserine:NADP+ oxidoreductase, EC 1.1.1.3
   NADP + L-Homoserine ⇌ NADPH + H+ + L-Aspartate4-semialdehyde  (cytosol)
   Genes: 2982

5. Aminoacetone:oxygen oxidoreductase(deaminating)(flavin-containing), EC 1.4.3.21, 1.4.3.4
   H2O + O2 + Aminoacetone → NH3 + H2O2 + 2-Oxopropanal  (cytosol)
   Genes: 2596

6. ATP:L-homoserine O-phosphotransferase, EC 2.7.1.39
   ATP + L-Homoserine → ADP + H+ + O-Phospho-L-homoserine  (cytosol)
   Genes: 2981

7. O-phospho-L-homoserine phosphate-lyase (adding water;L-threonine-forming), EC 4.2.3.1, 4.2.99.2
   H2O + O-Phospho-L-homoserine → Phosphate + L-Threonine  (cytosol)
   Genes: 2980

8. L-threonine ammonia-lyase (2-oxobutanoate-forming), EC 4.3.1.19
   L-Threonine → NH3 + 2-Oxobutyrate  (cytosol)
   Genes: 3919

9. L-Threonine:NAD+ oxidoreductase, EC 1.1.1.103
   NAD + L-Threonine ⇌ NADH + H+ + L-2-Amino-acetoacetate  (cytosol)
   Genes: 60

10. O-phospho-L-serine phosphohydrolase, EC 3.1.3.3
   H2O + phosphoserine → Phosphate + L-Serine  (cytosol)
   Genes: 2618

11. L-serine ammonia-lyase, EC 4.2.1.13, 4.3.1.17, 4.3.1.19
   L-Serine → NH3 + Pyruvate  (cytosol)
   Genes: (1927 and 1927) or 3333 or 3919

12. L-Serine:pyruvate aminotransferase, EC 2.6.1.51
   Pyruvate + L-Serine ⇌ L-Alanine + Hydroxypyruvate  (cytosol)
   Genes: 1940 or 1527

13. 5,10-Methylenetetrahydrofolate:glycine hydroxymethyltransferase, EC 2.1.2.1
   H2O + Glycine + 5-10-Methylenetetrahydrofolate ⇌ L-Serine + Tetrahydrofolate  (cytosol)
   Genes: 536 or 2612

14. L-serine hydro-lyase [adding 1-C-(indol-3-yl)glycerol 3-phosphate; L-tryptophan and glyceraldehyde-3-phosphate-forming], EC 4.2.1.20
   L-Serine + Indoleglycerol phosphate → H2O + L-Tryptophan + Glyceraldehyde3-phosphate  (cytosol)
   Genes: 1373 and 1372

15. L-serine hydro-lyase (adding homocysteine; L-cystathionine-forming), EC 4.2.1.22
   L-Serine + Homocysteine ⇌ H2O + (2R)-2-azaniumyl-4-{[(2R)-2-azaniumyl-2-carboxylatoethyl]sulfanyl}butanoate  (cytosol)

16. S-aminomethyldihydrolipoylprotein:(6S)-tetrahydrofolate aminomethyltransferase (ammonia-forming), EC 2.1.2.10
   Tetrahydrofolate + S-Aminomethyldihydrolipoylprotein → NH3 + 5-10-Methylenetetrahydrofolate + Dihydrolipolprotein  (cytosol)
   Genes: 2871 and 2872

17. glycine:lipoylprotein oxidoreductase (decarboxylating and acceptor-aminomethylating), EC 1.4.4.2
   Glycine + H+ + Lipoylprotein → CO2 + S-Aminomethyldihydrolipoylprotein  (cytosol)
   Genes: 2870

18. 3-Phospho-D-glycerate:NAD+ 2-oxidoreductase, EC 1.1.1.95
   NAD + 3-Phosphoglycerate ⇌ NADH + H+ + 3-Phosphonooxypyruvate  (cytosol)
   Genes: 2890 or 3933 or 3054

19. 3-Phosphoserine:2-oxoglutarate aminotransferase, EC 2.6.1.52
   2-Oxoglutarate + phosphoserine ⇌ L-Glutamate + 3-Phosphonooxypyruvate  (cytosol)
   Genes: 2107

20. Glycine:2-oxoglutarate aminotransferase, EC 2.6.1.4, 2.6.1.44
   2-Oxoglutarate + Glycine ⇌ L-Glutamate + Glyoxalate  (cytosol)

21. choline dehydrogenase, EC 1.1.1.1
   NAD + Choline ⇌ NADH + H+ + Betaine aldehyde  (cytosol)
   Genes: 2808 or 616 or 1394 or 3149 or 358 or 1446

22. p-cumic alcohol:NAD+ oxidoreductase, EC 1.2.1.8
   H2O + NAD + Betaine aldehyde → NADH + 2 H+ + BET  (cytosol)
   Genes: 2807

23. p-Cumic alcohol:NADP+ oxidoreductase, EC 1.2.1.8
   H2O + NADP + Betaine aldehyde → NADPH + 2 H+ + BET  (cytosol)
   Genes: 2807

24. Acetyl-CoA:glycine C-acetyltransferase, EC 2.3.1.29
   Acetyl-CoA + Glycine → CoA + L-2-Amino-acetoacetate  (cytosol)
   Genes: 59

25. glycine:oxygen oxidoreductase (deaminating), EC 1.4.3.19, 1.4.3.2, 1.4.3.3
   H2O + O2 + Glycine → NH3 + H2O2 + Glyoxalate  (cytosol)

Genes: 2807, 1927, 3333, 3919, 756, 2982, 536, 2612, 2596, 2446, 1308, 1940, 1527, 2981, 2618, 2980, 2870, 2890, 3933, 3054, 2871, 2872, 60, 2808, 616, 1394, 3149, 358, 1446, 1373, 1372, 59, 2107